One subsystem of Reduced_model_CF_ZeLa_P4_Bio145 (LewisLabUCSD/iCHO3K), a genome-scale metabolic model of an organism or community that the file does not name: 9 reactions and 19 genes.

- 17 l-argininium(1+) + 16 l-aspartate(1-) + 801 atp c10h12n5o13p3 + 5 l-asparagine + 1068 h2o + 19 l-glutamine + 30 l-glutamate(1-) + 23 l-alanine + 10 l-proline + 4 l-methionine + 6 l-histidine + 16 l-serine + 11 glycine + 12 l-threonine + 41 l-leucine + 22 l-lysinium(1+) + 8 l-phenylalanine + 5 l-tryptophan + 7 l-tyrosine + 15 l-valine -> 801 phosphate + 801 adp c10h12n5o10p2 + apoa1 in the cytosol. Apo-Ai Protein Assembly, encoded by Bmp1 or Apoa1.
- 3 l-alanine + 3 glycine + l-asparagine + 348 h2o + 13 l-aspartate(1-) + 9 l-glutamate(1-) + l-argininium(1+) + 5 l-proline + 348 atp c10h12n5o13p3 + 3 l-glutamine + 3 l-serine + l-threonine + l-cysteine + 5 l-methionine + 3 l-phenylalanine + 4 l-tyrosine + 8 l-isoleucine + 10 l-leucine + 7 l-lysinium(1+) + 6 l-valine + l-histidine -> 261 adp c10h12n5o10p2 + 261 phosphate + 87 amp c10h12n5o7p + 87 diphosphate + mitoapo-acp in the mitochondrion. Acp Protein Assembly, encoded by Ndufab1.
- 27 l-argininium(1+) + 45 l-aspartate(1-) + 2792 atp c10h12n5o13p3 + 34 l-asparagine + 2792 h2o + 17 l-glutamine + 42 l-glutamate(1-) + 61 l-alanine + 32 l-proline + 10 l-methionine + 19 l-histidine + 41 l-serine + 52 glycine + 30 l-threonine + 40 l-cysteine + 15 l-isoleucine + 65 l-leucine + 58 l-lysinium(1+) + 28 l-phenylalanine + 8 l-tryptophan + 26 l-tyrosine + 48 l-valine -> 698 amp c10h12n5o7p + 698 diphosphate + 2094 phosphate + 2094 adp c10h12n5o10p2 + apotransferin in the cytosol. T9 Protein Assembly, encoded by Tfrc.
- 12 l-argininium(1+) + 26 l-aspartate(1-) + 1400 atp c10h12n5o13p3 + 12 l-asparagine + 1400 h2o + 14 l-glutamine + 15 l-glutamate(1-) + 22 l-alanine + 15 l-proline + 8 l-methionine + 9 l-histidine + 31 l-serine + 18 glycine + 25 l-threonine + 6 l-cysteine + 12 l-isoleucine + 39 l-leucine + 18 l-lysinium(1+) + 20 l-phenylalanine + 7 l-tryptophan + 13 l-tyrosine + 28 l-valine -> 350 amp c10h12n5o7p + 350 diphosphate + 1050 phosphate + 1050 adp c10h12n5o10p2 + primed glycogenin (glycogenin-8[1,4-glc]) in the cytosol. Glycogenin Protein Assembly, encoded by Gyg1.
- 8 l-argininium(1+) [cytosol] + 17 l-aspartate(1-) [cytosol] + 452 atp c10h12n5o13p3 [cytosol] + 19 l-asparagine [cytosol] + 901 h2o [cytosol] + 18 l-glutamine [cytosol] + 20 l-glutamate(1-) [cytosol] + 24 l-alanine [cytosol] + 35 l-proline [cytosol] + 5 l-methionine [cytosol] + 10 l-histidine [cytosol] + 53 l-serine [cytosol] + 31 glycine [cytosol] + 38 l-threonine [cytosol] + 11 l-cysteine [cytosol] + 7 l-isoleucine [cytosol] + 32 l-leucine [cytosol] + 36 l-lysinium(1+) [cytosol] + 13 l-phenylalanine [cytosol] + 9 l-tryptophan [cytosol] + 22 l-tyrosine [cytosol] + 43 l-valine [cytosol] + 900 gtp c10h12n5o14p3 [cytosol] -> 451 amp c10h12n5o7p [cytosol] + 901 H+ [cytosol] + 451 diphosphate [cytosol] + 901 phosphate [cytosol] + adp c10h12n5o10p2 [cytosol] + 900 gdp c10h12n5o11p2 [cytosol] + IgG Heavy Chain [endoplasmic reticulum]. Igg hc, no gene assigned.
- 0.161 (n-acetyl-d-glucosaminyl-(alpha-d-mannosyl)2-beta-d-mannosyl-diacetylchitobiosyl)-l-asparagine (protein) [Golgi apparatus] + 0.39 fnm2masn [Golgi apparatus] + 0.528 n4-{n-acetyl-beta-d-glucosaminyl-(1,2)-alpha-d-mannosyl-(1,3)-[n-acetyl-beta-d-glucosaminyl-(1,2)-alpha-d-mannosyl-(1,6)]-beta-d-mannosyl-(1,4)-n-acetyl-beta-d-glucosaminyl-(1,4)-[alpha-l-fucosyl-(1,6)]-n-acetyl-beta-d-glucosaminyl}asparagine [Golgi apparatus] + 0.115 {[galactosyl-(1,4)-n-acetyl-glucosaminyl-(1,2)-mannosyl-(1,3)-],[n-acetyl-glucosaminyl-(1,2)-mannosyl-(1,6)-]mannosyl-(1,4)-n-acetyl-glucosaminyl-(1,4)-[fucosyl-(1,6)]-n-acetyl-glucosaminyl}asparagine [Golgi apparatus] + 0.632 lfn2m2masn [Golgi apparatus] + 0.126 lfnm2masn [Golgi apparatus] + 0.023 lnm2masn [Golgi apparatus] + 0.023 keratan sulfate i biosynthesis, precursor 1 [Golgi apparatus] + 2 IgG Heavy Chain [endoplasmic reticulum] + 2 IgG Light Chain [endoplasmic reticulum] -> IgG [Golgi apparatus]. Igg formation, no gene assigned.
- 6 l-argininium(1+) [cytosol] + 6 l-aspartate(1-) [cytosol] + 214 atp c10h12n5o13p3 [cytosol] + 7 l-asparagine [cytosol] + 425 h2o [cytosol] + 12 l-glutamine [cytosol] + 11 l-glutamate(1-) [cytosol] + 15 l-alanine [cytosol] + 13 l-proline [cytosol] + l-methionine [cytosol] + 3 l-histidine [cytosol] + 35 l-serine [cytosol] + 13 glycine [cytosol] + 17 l-threonine [cytosol] + 5 l-cysteine [cytosol] + 7 l-isoleucine [cytosol] + 13 l-leucine [cytosol] + 13 l-lysinium(1+) [cytosol] + 7 l-phenylalanine [cytosol] + 4 l-tryptophan [cytosol] + 9 l-tyrosine [cytosol] + 16 l-valine [cytosol] + 424 gtp c10h12n5o14p3 [cytosol] -> 213 amp c10h12n5o7p [cytosol] + 425 H+ [cytosol] + 213 diphosphate [cytosol] + 425 phosphate [cytosol] + adp c10h12n5o10p2 [cytosol] + 424 gdp c10h12n5o11p2 [cytosol] + IgG Light Chain [endoplasmic reticulum]. Igg lc, no gene assigned.
- 0.0024 1-alkyl 2-acylglycerol 3-phosphocholine + 0.005 chsterol c + 0.19 Diacylglycerol + 0.0014 lysophosphatidylethanolamine + 0.0016 1-phosphatidyl-1d-myo-inositol(1-) + 0.0092 phosphatidylcholine + 0.0034 phosphatidylethanolamine + 0.0002 phosphatidylserine + 0.0004 sphingomyelin betaine + 0.34 cholesterol ester + 0.44 triacylglycerol-ld-pool + 0.0006 lysophosphatidylcholine + 0.005 r total 2 position + 0.0008 1-alkenyl 2-acylglycerol 3-phosphoethanolamine plasmalogen -> lipid-droplet in the cytosol. Lipid droplet formation, encoded by Plin3 or Fitm1 or Plin2 or Plin4 or Plin1 or Bscl2 or Cidea or Fitm2.
- lipid-droplet -> 0.0024 1-alkyl 2-acylglycerol 3-phosphocholine + 0.005 chsterol c + 0.19 Diacylglycerol + 0.0014 lysophosphatidylethanolamine + 0.0016 1-phosphatidyl-1d-myo-inositol(1-) + 0.0092 phosphatidylcholine + 0.0034 phosphatidylethanolamine + 0.0002 phosphatidylserine + 0.0004 sphingomyelin betaine + 0.34 cholesterol ester + 0.44 triacylglycerol-ld-pool + 0.0006 lysophosphatidylcholine + 0.005 r total 2 position + 0.0008 1-alkenyl 2-acylglycerol 3-phosphoethanolamine plasmalogen in the cytosol. Lipid droplet degradation, encoded by Prkaca or Prkacb or Fabp4 or Ppp1ca or Ppp1cc or Ppp1cb.

Genes: Bmp1, Apoa1, Plin3, Fitm1, Plin2, Plin4, Plin1, Bscl2, Cidea, Fitm2, Prkaca, Prkacb, Fabp4, Ppp1ca, Ppp1cc, Ppp1cb, Ndufab1, Tfrc, Gyg1

Subsystem: PROTEIN ASSEMBLY